Pathway: Nucleotide metabolism - Vibrio atlanticus
KEGG pathway vsp01232
Organism: Vibrio atlanticus (Prokaryotes > Bacteria > other Gammaproteobacteria > Vibrio)
Derived from the reference map by orthology, which does not show that the pathway is active here.
Class: Pathway map

Deoxyribonucleotide biosynthesis, ADP/GDP/CDP/UDP => dATP/dGTP/dCTP/dUTP (module M00053, complete in this genome):
1) ADP => dADP. dADP + Thioredoxin disulfide + H2O <=> Thioredoxin + ADP (R02017, EC 1.17.4.1). Catalysed by ribonucleoside-diphosphate reductase alpha chain: VS_1898, VS_1939; ribonucleoside-diphosphate reductase beta chain: VS_1897, VS_1940.
2) dADP <=> dATP. ATP + dADP <=> ADP + dATP (R01137, EC 2.7.4.6). Catalysed by nucleoside-diphosphate kinase: VS_0615.
3) New starting compound: GDP => dGDP. dGDP + Thioredoxin disulfide + H2O <=> GDP + Thioredoxin (R02019, EC 1.17.4.1). Catalysed by ribonucleoside-diphosphate reductase alpha chain: VS_1898, VS_1939; ribonucleoside-diphosphate reductase beta chain: VS_1897, VS_1940.
4) dGDP <=> dGTP. ATP + dGDP <=> ADP + dGTP (R01857, EC 2.7.4.6). Catalysed by nucleoside-diphosphate kinase: VS_0615.
5) New starting compound: CDP => dCDP. dCDP + Thioredoxin disulfide + H2O <=> Thioredoxin + CDP (R02024, EC 1.17.4.1). Catalysed by ribonucleoside-diphosphate reductase alpha chain: VS_1898, VS_1939; ribonucleoside-diphosphate reductase beta chain: VS_1897, VS_1940.
6) dCDP <=> dCTP. ATP + dCDP <=> ADP + dCTP (R02326, EC 2.7.4.6). Catalysed by nucleoside-diphosphate kinase: VS_0615.
7) New starting compound: UDP <=> dUDP. dUDP + Thioredoxin disulfide + H2O <=> Thioredoxin + UDP (R02018, EC 1.17.4.1). Catalysed by ribonucleoside-diphosphate reductase alpha chain: VS_1898, VS_1939; ribonucleoside-diphosphate reductase beta chain: VS_1897, VS_1940.
8) dUDP <=> dUTP. ATP + dUDP <=> ADP + dUTP (R02331, EC 2.7.4.6). Catalysed by nucleoside-diphosphate kinase: VS_0615.

Guanine ribonucleotide biosynthesis, IMP => GDP,GTP (module M00050, complete in this genome):
1) IMP => Xanthosine 5'-phosphate. IMP + NAD+ + H2O <=> Xanthosine 5'-phosphate + NADH + H+ (R01130, EC 1.1.1.205). Catalysed by IMP dehydrogenase: VS_0628.
2) Xanthosine 5'-phosphate => GMP. ATP + Xanthosine 5'-phosphate + Ammonia <=> AMP + Diphosphate + GMP (R01230, EC 6.3.5.2). Catalysed by GMP synthase (glutamine-hydrolysing): VS_0629. Alternatively: ATP + Xanthosine 5'-phosphate + L-Glutamine + H2O <=> AMP + Diphosphate + GMP + L-Glutamate (R01231, EC 6.3.5.2). Catalysed by GMP synthase (glutamine-hydrolysing): VS_0629.
3) GMP <=> GDP. ATP + GMP <=> ADP + GDP (R00332, EC 2.7.4.8). Catalysed by guanylate kinase: VS_0161.
4) GDP <=> GTP. ATP + GDP <=> ADP + GTP (R00330, EC 2.7.4.6). Catalysed by nucleoside-diphosphate kinase: VS_0615.

Pyrimidine ribonucleotide biosynthesis, UMP => UDP/UTP,CDP/CTP (module M00052, complete in this genome):
1) UMP <=> UDP. ATP + UMP <=> ADP + UDP (R00158, EC 2.7.4.22). Catalysed by uridylate kinase: VS_2351.
2) UDP <=> UTP. ATP + UDP <=> ADP + UTP (R00156, EC 2.7.4.6). Catalysed by nucleoside-diphosphate kinase: VS_0615.
3) UTP => CTP. ATP + UTP + Ammonia <=> ADP + Orthophosphate + CTP (R00571, EC 6.3.4.2). Catalysed by CTP synthase: VS_2609. Alternatively: ATP + UTP + L-Glutamine + H2O <=> ADP + Orthophosphate + CTP + L-Glutamate (R00573, EC 6.3.4.2). Catalysed by CTP synthase: VS_2609.
4) CTP <=> CDP. ATP + CDP <=> ADP + CTP (R00570, EC 2.7.4.6). Catalysed by nucleoside-diphosphate kinase: VS_0615.

Adenine ribonucleotide biosynthesis, IMP => ADP,ATP (module M00049, complete in this genome):
1) IMP => N6-(1,2-Dicarboxyethyl)-AMP. GTP + IMP + L-Aspartate <=> GDP + Orthophosphate + N6-(1,2-Dicarboxyethyl)-AMP (R01135, EC 6.3.4.4). Catalysed by adenylosuccinate synthase: VS_0275, VS_1642.
2) N6-(1,2-Dicarboxyethyl)-AMP => AMP. N6-(1,2-Dicarboxyethyl)-AMP <=> Fumarate + AMP (R01083, EC 4.3.2.2). Catalysed by adenylosuccinate lyase: VS_2034.
3) AMP <=> ADP. ATP + AMP <=> 2 ADP (R00127, EC 2.7.4.3). Catalysed by adenylate kinase: VS_2268.
4) ADP <=> ATP. ATP + NDP <=> ADP + Nucleoside triphosphate (R00331, EC 2.7.4.6). Catalysed by nucleoside-diphosphate kinase: VS_0615.

Pyrimidine deoxyribonucleotide biosynthesis, UDP => dTTP (module M00938, partly present):
1) UDP <=> dUDP. Reaction R02018 (VS_1898, VS_1939, VS_1897, VS_1940), as in step 7 of module M00053.
2) dUDP <=> dUTP. Reaction R02331 (VS_0615), as in step 8 of module M00053.
3) dUTP => dUMP. Reaction R02100. No gene is listed for this step.
4) dUMP => dTMP. dUMP + 5,10-Methylenetetrahydrofolate <=> Dihydrofolate + dTMP (R02101, EC 2.1.1.45). Catalysed by thymidylate synthase: VS_0527.
5) dTMP => dTDP. ATP + dTMP <=> ADP + dTDP (R02094, EC 2.7.4.9). Catalysed by dTMP kinase: VS_1029.
6) dTDP <=> dTTP. ATP + dTDP <=> ADP + dTTP (R02093, EC 2.7.4.6). Catalysed by nucleoside-diphosphate kinase: VS_0615.

Adenine ribonucleotide degradation, AMP => Urate (module M00958, partly present):
1) AMP => IMP. Reaction R00181. No gene is listed for this step.
2) IMP => Inosine. IMP + H2O <=> Inosine + Orthophosphate (R01126, EC 3.1.3.5). Catalysed by 5'-nucleotidase: VS_II0782; 5'/3'-nucleotidase: VS_2602; 5'-nucleotidase / UDP-sugar diphosphatase: VS_0757.
3) From the substrate of step 1: AMP => Adenosine. AMP + H2O <=> Adenosine + Orthophosphate (R00183, EC 3.1.3.5). Catalysed by 5'-nucleotidase: VS_II0782; 5'/3'-nucleotidase: VS_2602; 5'-nucleotidase / UDP-sugar diphosphatase: VS_0757.
4) Adenosine => Inosine. Adenosine + H2O <=> Inosine + Ammonia (R01560, EC 3.5.4.4). Catalysed by adenosine deaminase: VS_II0073; purine-nucleoside/S-methyl-5'-thioadenosine phosphorylase / adenosine deaminase: VS_0561.
5) Inosine <=> Hypoxanthine. Inosine + Orthophosphate <=> Hypoxanthine + alpha-D-Ribose 1-phosphate (R01863, EC 2.4.2.1). Catalysed by purine-nucleoside phosphorylase: VS_2460, VS_II0197; purine-nucleoside/S-methyl-5'-thioadenosine phosphorylase / adenosine deaminase: VS_0561; purine/pyrimidine-nucleoside phosphorylase: VS_II1412.
6) Hypoxanthine => Xanthine. Reaction R01768 or R01769. No gene is listed for this step.
7) Xanthine => Urate. Reaction R02103 or R02107. No gene is listed for this step.

Guanine ribonucleotide degradation, GMP => Urate (module M00959, partly present):
1) GMP => Guanosine. GMP + H2O <=> Guanosine + Orthophosphate (R01227, EC 3.1.3.5). Catalysed by 5'-nucleotidase: VS_II0782; 5'/3'-nucleotidase: VS_2602; 5'-nucleotidase / UDP-sugar diphosphatase: VS_0757.
2) Guanosine <=> Guanine. Guanosine + Orthophosphate <=> Guanine + alpha-D-Ribose 1-phosphate (R02147, EC 2.4.2.1). Catalysed by purine-nucleoside phosphorylase: VS_2460, VS_II0197; purine-nucleoside/S-methyl-5'-thioadenosine phosphorylase / adenosine deaminase: VS_0561; purine/pyrimidine-nucleoside phosphorylase: VS_II1412.
3) Guanine => Xanthine. Reaction R01676. No gene is listed for this step.
4) Xanthine => Urate. Reaction R02103 or R02107. No gene is listed for this step.

Further reactions:
* AMP => Adenine. AMP + H2O <=> Adenine + D-Ribose 5-phosphate (R00182, EC 3.2.2.4). Catalysed by pyrimidine/purine-5'-nucleotide nucleosidase: VS_2393.
* Adenine <=> AMP. AMP + Diphosphate <=> Adenine + 5-Phospho-alpha-D-ribose 1-diphosphate (R00190, EC 2.4.2.7). Catalysed by adenine phosphoribosyltransferase: VS_0914.
* Hypoxanthine => IMP. IMP + Diphosphate <=> Hypoxanthine + 5-Phospho-alpha-D-ribose 1-diphosphate (R01132, EC 2.4.2.8). Catalysed by hypoxanthine phosphoribosyltransferase: VS_2538.
* GMP => IMP. IMP + Ammonia + NADP+ <=> GMP + NADPH + H+ (R01134, EC 1.7.1.7). Catalysed by GMP reductase: VS_II1110.
* dGTP => Deoxyguanosine. dGTP + H2O <=> Deoxyguanosine + Triphosphate (R01856, EC 3.1.5.1). Catalysed by dGTPase: VS_2196.
* dGMP => Deoxyguanosine. dGMP + H2O <=> Deoxyguanosine + Orthophosphate (R01968, EC 3.1.3.5, 3.1.3.89). Catalysed by 5'-nucleotidase: VS_II0782; 5'/3'-nucleotidase: VS_2602; 5'-deoxynucleotidase: VS_2195; 5'-nucleotidase / UDP-sugar diphosphatase: VS_0757.
* Deoxyguanosine <=> Guanine. Deoxyguanosine + Orthophosphate <=> Guanine + 2-Deoxy-D-ribose 1-phosphate (R01969, EC 2.4.2.1). Catalysed by purine-nucleoside phosphorylase: VS_2460, VS_II0197.
* Guanine => GMP. GMP + Diphosphate <=> Guanine + 5-Phospho-alpha-D-ribose 1-diphosphate (R01229, EC 2.4.2.22, 2.4.2.8). Catalysed by hypoxanthine phosphoribosyltransferase: VS_2538; xanthine phosphoribosyltransferase: VS_2420.
* dGMP <=> dGDP. ATP + dGMP <=> ADP + dGDP (R02090, EC 2.7.4.8). Catalysed by guanylate kinase: VS_0161.
* CMP => Cytosine. CMP + H2O <=> Cytosine + D-Ribose 5-phosphate (R00510, EC 3.2.2.10). Catalysed by pyrimidine/purine-5'-nucleotide nucleosidase: VS_2393.
* Cytosine => Uracil. Cytosine + H2O <=> Uracil + Ammonia (R00974, EC 3.5.4.1). Catalysed by cytosine/creatinine deaminase: VS_II0327.
* Uracil => UMP. UMP + Diphosphate <=> Uracil + 5-Phospho-alpha-D-ribose 1-diphosphate (R00966, EC 2.4.2.9). Catalysed by uracil phosphoribosyltransferase: VS_2317.
* UMP => Uridine. UMP + H2O <=> Uridine + Orthophosphate (R00963, EC 3.1.3.5, 3.1.3.-). Catalysed by 5'-nucleotidase: VS_II0782; 5'/3'-nucleotidase: VS_2602; pyrimidine 5'-nucleotidase: VS_II0447; 5'-nucleotidase / UDP-sugar diphosphatase: VS_0757.
* Uridine => UMP. ATP + Uridine <=> ADP + UMP (R00964, EC 2.7.1.48). Catalysed by uridine kinase: VS_1011.
* UMP => Uracil. UMP + H2O <=> Uracil + D-Ribose 5-phosphate (R12955, EC 3.2.2.10). Catalysed by pyrimidine/purine-5'-nucleotide nucleosidase: VS_2393.
* Uridine => UMP. GTP + Uridine <=> GDP + UMP (R00968, EC 2.7.1.48). Catalysed by uridine kinase: VS_1011.
* Uridine <=> Uracil. Uridine + Orthophosphate <=> Uracil + alpha-D-Ribose 1-phosphate (R01876, EC 2.4.2.2, 2.4.2.3). Catalysed by uridine phosphorylase: VS_2082; purine/pyrimidine-nucleoside phosphorylase: VS_II1412.
* CMP => Cytidine. CMP + H2O <=> Cytidine + Orthophosphate (R00511, EC 3.1.3.5, 3.1.3.-). Catalysed by 5'-nucleotidase: VS_II0782; 5'/3'-nucleotidase: VS_2602; pyrimidine 5'-nucleotidase: VS_II0447; 5'-nucleotidase / UDP-sugar diphosphatase: VS_0757.
* Cytidine => CMP. ATP + Cytidine <=> ADP + CMP (R00513, EC 2.7.1.48). Catalysed by uridine kinase: VS_1011.
* CMP <=> CDP. ATP + CMP <=> ADP + CDP (R00512, EC 2.7.4.25). Catalysed by CMP/dCMP kinase: VS_2058.
* Cytidine => CMP. GTP + Cytidine <=> GDP + CMP (R00517, EC 2.7.1.48). Catalysed by uridine kinase: VS_1011.
* Cytidine => Uridine. Cytidine + H2O <=> Uridine + Ammonia (R01878, EC 3.5.4.5). Catalysed by cytidine deaminase: VS_1716.
* Cytidine <=> Cytosine. Cytidine + Orthophosphate <=> Cytosine + alpha-D-Ribose 1-phosphate (R02296, EC 2.4.2.2). Catalysed by purine/pyrimidine-nucleoside phosphorylase: VS_II1412.
* dCMP => dUMP. dCMP + H2O <=> dUMP + Ammonia (R01663, EC 3.5.4.12). Catalysed by dCMP deaminase: VS_II1145.
* dUMP => dUDP. ATP + dUMP <=> ADP + dUDP (R02098, EC 2.7.4.9). Catalysed by dTMP kinase: VS_1029.
* dUMP => Deoxyuridine. dUMP + H2O <=> Deoxyuridine + Orthophosphate (R02102, EC 3.1.3.5, 3.1.3.89, 3.1.3.-). Catalysed by 5'-nucleotidase: VS_II0782; 5'/3'-nucleotidase: VS_2602; 5'-deoxynucleotidase: VS_2195; pyrimidine 5'-nucleotidase: VS_II0447; 5'-nucleotidase / UDP-sugar diphosphatase: VS_0757.
* Deoxyuridine => dUMP. ATP + Deoxyuridine <=> ADP + dUMP (R02099, EC 2.7.1.21). Catalysed by thymidine kinase: VS_2013.
* dCMP => Deoxycytidine. dCMP + H2O <=> Deoxycytidine + Orthophosphate (R01664, EC 3.1.3.5, 3.1.3.89, 3.1.3.-). Catalysed by 5'-nucleotidase: VS_II0782; 5'/3'-nucleotidase: VS_2602; 5'-deoxynucleotidase: VS_2195; pyrimidine 5'-nucleotidase: VS_II0447; 5'-nucleotidase / UDP-sugar diphosphatase: VS_0757.
* dCMP <=> dCDP. ATP + dCMP <=> ADP + dCDP (R01665, EC 2.7.4.25). Catalysed by CMP/dCMP kinase: VS_2058.
* Deoxycytidine => Deoxyuridine. Deoxycytidine + H2O <=> Deoxyuridine + Ammonia (R02485, EC 3.5.4.5). Catalysed by cytidine deaminase: VS_1716.
* dTMP => Thymidine. dTMP + H2O <=> Thymidine + Orthophosphate (R01569, EC 3.1.3.5, 3.1.3.89, 3.1.3.-). Catalysed by 5'-nucleotidase: VS_II0782; 5'/3'-nucleotidase: VS_2602; 5'-deoxynucleotidase: VS_2195; pyrimidine 5'-nucleotidase: VS_II0447; 5'-nucleotidase / UDP-sugar diphosphatase: VS_0757.
* Thymidine => dTMP. ATP + Thymidine <=> ADP + dTMP (R01567, EC 2.7.1.21). Catalysed by thymidine kinase: VS_2013.
* dTMP => Thymine. dTMP + H2O <=> Thymine + 2-Deoxy-D-ribose 1-phosphate (R12956, EC 3.2.2.10). Catalysed by pyrimidine/purine-5'-nucleotide nucleosidase: VS_2393.
* Thymidine <=> Thymine. Thymidine + Orthophosphate <=> Thymine + 2-Deoxy-D-ribose 1-phosphate (R01570, EC 2.4.2.2, 2.4.2.4). Catalysed by thymidine phosphorylase: VS_2462; purine/pyrimidine-nucleoside phosphorylase: VS_II1412.
* dTTP => dTMP. dTTP + H2O <=> dTMP + Diphosphate (R11323, EC 3.6.1.9, 3.6.1.-). Catalysed by nucleoside triphosphate diphosphatase: VS_2610; nucleoside triphosphate pyrophosphatase: VS_0344.
* Inosine <=> IMP. ATP + Inosine <=> ADP + IMP (R01131, EC 2.7.1.73). Catalysed by inosine kinase: VS_2030, VS_II0808.
* Adenosine <=> Adenine. Adenosine + Orthophosphate <=> Adenine + alpha-D-Ribose 1-phosphate (R01561, EC 2.4.2.1). Catalysed by purine-nucleoside phosphorylase: VS_2460, VS_II0197; purine-nucleoside/S-methyl-5'-thioadenosine phosphorylase / adenosine deaminase: VS_0561; purine/pyrimidine-nucleoside phosphorylase: VS_II1412.
* Xanthine => Xanthosine 5'-phosphate. Xanthosine 5'-phosphate + Diphosphate <=> Xanthine + 5-Phospho-alpha-D-ribose 1-diphosphate (R02142, EC 2.4.2.22, 2.4.2.8). Catalysed by hypoxanthine phosphoribosyltransferase: VS_2538; xanthine phosphoribosyltransferase: VS_2420.
* Xanthosine 5'-phosphate => Xanthosine. Xanthosine 5'-phosphate + H2O <=> Xanthosine + Orthophosphate (R02719, EC 3.1.3.5). Catalysed by 5'-nucleotidase: VS_II0782; 5'/3'-nucleotidase: VS_2602; 5'-nucleotidase / UDP-sugar diphosphatase: VS_0757.
* Xanthosine <=> Xanthine. Xanthosine + Orthophosphate <=> Xanthine + alpha-D-Ribose 1-phosphate (R02297, EC 2.4.2.1). Catalysed by purine-nucleoside phosphorylase: VS_2460, VS_II0197; purine/pyrimidine-nucleoside phosphorylase: VS_II1412.
* ATP => AMP. ATP + H2O <=> AMP + Diphosphate (R00087, EC 3.6.1.9). Catalysed by nucleoside triphosphate diphosphatase: VS_2610.
* ATP => dATP. ATP + Formate <=> dATP + CO2 + H2O (R11634, EC 1.1.98.6). Catalysed by ribonucleoside-triphosphate reductase (formate): nrdD (VS_II0711).
* GTP => GMP. GTP + H2O <=> GMP + Diphosphate (R00426, EC 3.6.1.9). Catalysed by nucleoside triphosphate diphosphatase: VS_2610.
* GTP => dGTP. GTP + Formate <=> dGTP + CO2 + H2O (R11633, EC 1.1.98.6). Catalysed by ribonucleoside-triphosphate reductase (formate): nrdD.
* UTP => UMP. UTP + H2O <=> UMP + Diphosphate (R00662, EC 3.6.1.9, 3.6.1.-). Catalysed by nucleoside triphosphate diphosphatase: VS_2610; nucleoside triphosphate pyrophosphatase: VS_0344; UTP pyrophosphatase: VS_1680.
* UTP => dUTP. UTP + Formate <=> dUTP + CO2 + H2O (R11635, EC 1.1.98.6). Catalysed by ribonucleoside-triphosphate reductase (formate): nrdD.
* CTP => CMP. CTP + H2O <=> CMP + Diphosphate (R00515, EC 3.6.1.9, 3.6.1.-). Catalysed by nucleoside triphosphate diphosphatase: VS_2610; nucleoside triphosphate pyrophosphatase: VS_0344.
* CTP => dCTP. CTP + Formate <=> dCTP + CO2 + H2O (R11636, EC 1.1.98.6). Catalysed by ribonucleoside-triphosphate reductase (formate): nrdD.
* Guanosine <=> GMP. ATP + Guanosine <=> ADP + GMP (R01228, EC 2.7.1.73). Catalysed by inosine kinase: VS_2030, VS_II0808.
* XTP => Xanthosine 5'-phosphate. XTP + H2O <=> Xanthosine 5'-phosphate + Diphosphate (R02720, EC 3.6.1.66). Catalysed by XTP/dITP diphosphohydrolase: VS_2688.
* dIDP <=> dITP. ATP + dIDP <=> ADP + dITP (R03530, EC 2.7.4.6). Catalysed by nucleoside-diphosphate kinase: VS_0615.
* dITP => 2'-Deoxyinosine 5'-phosphate. dITP + H2O <=> 2'-Deoxyinosine 5'-phosphate + Diphosphate (R03531, EC 3.6.1.66). Catalysed by XTP/dITP diphosphohydrolase: VS_2688.
* 2'-Deoxyinosine 5'-phosphate => Deoxyinosine. 2'-Deoxyinosine 5'-phosphate + H2O <=> Deoxyinosine + Orthophosphate (R12958, EC 3.1.3.5, 3.1.3.89). Catalysed by 5'-nucleotidase: VS_II0782; 5'/3'-nucleotidase: VS_2602; 5'-deoxynucleotidase: VS_2195; 5'-nucleotidase / UDP-sugar diphosphatase: VS_0757.
* Deoxyinosine <=> Hypoxanthine. Deoxyinosine + Orthophosphate <=> Hypoxanthine + 2-Deoxy-D-ribose 1-phosphate (R02748, EC 2.4.2.1). Catalysed by purine-nucleoside phosphorylase: VS_2460, VS_II0197.
* XTP => XDP. XTP + H2O <=> XDP + Orthophosphate (R12589, EC 3.6.1.73). Catalysed by inosine/xanthosine triphosphatase: VS_0554.
* ITP => IDP. ITP + H2O <=> IDP + Orthophosphate (R00719, EC 3.6.1.73). Catalysed by inosine/xanthosine triphosphatase: VS_0554.
* IDP <=> ITP. ATP + IDP <=> ADP + ITP (R00722, EC 2.7.4.6). Catalysed by nucleoside-diphosphate kinase: VS_0615.
* dAMP <=> dADP. ATP + dAMP <=> ADP + dADP (R01547, EC 2.7.4.3). Catalysed by adenylate kinase: VS_2268.
* dAMP => Deoxyadenosine. dAMP + H2O <=> Deoxyadenosine + Orthophosphate (R02088, EC 3.1.3.5, 3.1.3.89). Catalysed by 5'-nucleotidase: VS_II0782; 5'/3'-nucleotidase: VS_2602; 5'-deoxynucleotidase: VS_2195; 5'-nucleotidase / UDP-sugar diphosphatase: VS_0757.
* Deoxyadenosine => Deoxyinosine. Deoxyadenosine + H2O <=> Deoxyinosine + Ammonia (R02556, EC 3.5.4.4). Catalysed by adenosine deaminase: VS_II0073.
* Deoxyadenosine <=> Adenine. Deoxyadenosine + Orthophosphate <=> Adenine + 2-Deoxy-D-ribose 1-phosphate (R02557, EC 2.4.2.1). Catalysed by purine-nucleoside phosphorylase: VS_2460, VS_II0197.

Modules complete in this genome:
* Adenine ribonucleotide biosynthesis, IMP => ADP,ATP (M00049)
* Guanine ribonucleotide biosynthesis, IMP => GDP,GTP (M00050)
* Pyrimidine ribonucleotide biosynthesis, UMP => UDP/UTP,CDP/CTP (M00052)
* Deoxyribonucleotide biosynthesis, ADP/GDP/CDP/UDP => dATP/dGTP/dCTP/dUTP (M00053)
